Histidine metabolism in Acinetobacter baumannii NIPH 410
Subsystem of AGORA2 Acinetobacter baumannii NIPH 410, a genome-scale metabolic model of Acinetobacter baumannii NIPH 410, version 2.01. It holds 17 reactions and 20 genes.

1. ATP phosphoribosyltransferase (ATPPRT), EC 2.4.2.17
   ATP + 5-Phospho-alpha-D-ribose 1-diphosphate → Diphosphate + 1-(5-Phosphoribosyl)-ATP  (cytosol)
   Genes: 1217634.3.2618_2.peg

2. phosphoribosyl-ATP pyrophosphatase (PRATPP), EC 3.6.1.31
   H2O + 1-(5-Phosphoribosyl)-ATP → H+ + Diphosphate + 1-(5-Phosphoribosyl)-AMP  (cytosol)
   Genes: 1217634.3.3459_5_4.peg

3. phosphoribosyl-AMP cyclohydrolase (PRAMPC), EC 3.5.4.19
   H2O + 1-(5-Phosphoribosyl)-AMP → 1-(5-Phosphoribosyl)-5-[(5-phosphoribosylamino)methylideneamino]imidazole-4-carboxamide  (cytosol)
   Genes: 1217634.3.3459_5_4.peg

4. 1-(5-phosphoribosyl)-5-[(5-phosphoribosylamino)methylideneamino)imidazole-4-carboxamide isomerase (PRMICI), EC 5.3.1.16
   1-(5-Phosphoribosyl)-5-[(5-phosphoribosylamino)methylideneamino]imidazole-4-carboxamide ⇌ 5-[(5-phospho-1-deoxyribulos-1-ylamino)methylideneamino]-1-(5-phosphoribosyl)imidazole-4-carboxamide  (cytosol)
   Genes: 1217634.3.270_6.peg

5. Imidazole-glycerol-3-phosphate synthase (IG3PS), EC 2.4.2.-
   L-glutamine + 5-[(5-phospho-1-deoxyribulos-1-ylamino)methylideneamino]-1-(5-phosphoribosyl)imidazole-4-carboxamide → 5-Amino-1-(5-Phospho-D-ribosyl)imidazole-4-carboxamide + D-erythro-1-(Imidazol-4-yl)glycerol 3-phosphate + L-glutamate + H+  (cytosol)
   Genes: 1217634.3.273_7.peg

6. imidazoleglycerol-phosphate dehydratase (IGPDH), EC 4.2.1.19
   D-erythro-1-(Imidazol-4-yl)glycerol 3-phosphate → H2O + 3-(Imidazol-4-yl)-2-oxopropyl phosphate  (cytosol)
   Genes: 1217634.3.274_8.peg

7. Histidinol-phosphate aminotransferase (EC 2.6.1.9) (HSTPTr)
   2-Oxoglutarate + L-Histidinol phosphate ⇌ L-glutamate + 3-(Imidazol-4-yl)-2-oxopropyl phosphate  (cytosol)
   Genes: 1217634.3.3150_9.peg

8. histidinol-phosphatase (HISTP), EC 3.1.3.15
   H2O + L-Histidinol phosphate → L-Histidinol + phosphate  (cytosol)

9. histidinol dehydrogenase (HISTD), EC 1.1.1.23
   H2O + L-Histidinol + 2 NAD+ → 3 H+ + L-histidine + 2 NADH  (cytosol)
   Genes: 1217634.3.3151_15.peg

10. Histidase (HISD), EC 4.3.1.3
   L-histidine → Ammonium + Urocanate  (cytosol)
   Genes: F910_RS05965

11. Urocanase (URCN), EC 4.2.1.49
   H2O + Urocanate → 4-Imidazolone-5-propanoate  (cytosol)
   Genes: F910_RS05960

12. Imidazolonepropionase (IZPN), EC 3.5.2.7
   4-Imidazolone-5-propanoate + H2O → N-Formimidoyl-L-glutamate + H+  (cytosol)
   Genes: F910_RS05975

13. formimidoylglutamase (FGLU), EC 3.5.3.8
   N-Formimidoyl-L-glutamate + H2O + H+ → Formamide + L-glutamate  (cytosol)
   Genes: F910_RS05980

14. L-histidinol:NAD+ oxidoreductase (HISTDOX)
   L-Histidinol + NAD+ ⇌ H+ + L-Histidinal + NADH  (cytosol)
   Genes: F910_RS20910

15. L-histidinal:NAD+ oxidoreductase (HISTLOX)
   H2O + L-Histidinal + NAD+ → 2 H+ + L-histidine + NADH  (cytosol)
   Genes: F910_RS20910

16. Imidazole Acetaldeyde Dehydrogenase (IMACTD), EC 1.2.1.3
   H2O + imidazole-4-acetaldehyde + NAD+ → 2 H+ + imidazol-4-ylacetate + NADH  (cytosol)
   Genes: F910_RS21910 or F910_RS18820 or F910_RS13360 or F910_RS19585 or F910_RS10765 or F910_RS17370

17. iad[c] amidohydrolase (INHINDH), EC 3.5.1.4
   H2O + Indole-3-acetamide → indole-3-acetate + Ammonium  (cytosol)
   Genes: F910_RS11470 or F910_RS18475

Genes: 1217634.3.2618_2.peg, F910_RS05980, F910_RS05965, 1217634.3.3151_15.peg, F910_RS20910, 1217634.3.3150_9.peg, 1217634.3.273_7.peg, 1217634.3.274_8.peg, F910_RS21910, F910_RS18820, F910_RS13360, F910_RS19585, F910_RS10765, F910_RS17370, F910_RS11470, F910_RS18475, F910_RS05975, 1217634.3.3459_5_4.peg, 1217634.3.270_6.peg, F910_RS05960